ROS detoxification in Bacillus cereus HD73
Subsystem of AGORA2 Bacillus cereus HD73, a genome-scale metabolic model of Bacillus cereus HD73, version 2.01. It holds 3 reactions and 21 genes.

1. Superoxide Dismutase (SPODM), EC 1.15.1.1
   2 H+ + 2 superoxide -> Hydrogen peroxide + O2  (cytosol)
   Genes: (IG1_RS03175 or IG1_RS21530) or IG1_RS12260 or IG1_RS26450
   KEGG R00275; MetaNetX MNXR104498

2. hydrogen peroxide reductase (thioredoxin) (THIORDXi), EC 1.11.1.7
   Hydrogen peroxide + Reduced thioredoxin -> 2 H2O + Oxidized thioredoxin  (cytosol)
   Genes: WP_000448607.1 or IG1_RS02000 or WP_000841306.1 or IG1_RS16970 or IG1_RS25675 or IG1_RS17510 or IG1_RS16260 or IG1_RS12680 or IG1_RS24405 or WP_000634884.1 or WP_001053286.1 or WP_000738450.1
   MetaNetX MNXR84323

3. Hydrogen-Peroxide:Hydrogen-Peroxide Oxidoreductase Ec:1.11.1.6 (r0010)
   2 Hydrogen peroxide -> 2 H2O + O2  (cytosol)
   Genes: (IG1_RS19490 or IG1_RS15835 or WP_001005108.1 or IG1_RS13895 or WP_001069180.1) or (IG1_RS19490 or IG1_RS15835 or WP_001069180.1 or IG1_RS13895 or WP_001005108.1)
   MetaNetX MNXR1045